Biosynthesis of ansamycins in Bacillus cereus (strain B4264)
Subsystem of Path2Models BMID000000141991, a genome-scale metabolic model of Bacillus cereus (strain B4264). It holds 1 reaction and 2 genes.
The model assigns no subsystems; reactions are grouped by the KEGG pathway of their KEGG reaction, so a group may be only a fragment of its pathway. Arrows are two-way because the pipeline did not curate directions.

- sedoheptulose 7-phosphate(2-) + 1-deoxy-1-imino-D-erythrose 4-phosphate <-> 3-amino-3-deoxy-D-fructose 6-phosphate + D-ribose 5-phosphate in the intracellular. sedoheptulose-7-phosphate:D-glyceraldehyde-3-phosphate glycolaldehydetransferase (EC 2.2.1.-, 2.2.1.1), encoded by BCB4264_A3388 or BCB4264_A3790.